Coproplasma_avistercoris_corn_gapFilled_adapted (ParkinsonLab/Chicken_microbiome): UDP-N-acetylmuramoyl-pentapeptide biosynthesis III (meso-diaminopimelate containing)
Organism: an organism or community that the file does not name
3 reactions and 3 genes.

1. Phosphoenolpyruvate:UDP-N-acetyl-D-glucosamine 1-carboxyvinyl-transferase (rxn00461_c0), EC 2.5.1.7
   Phosphoenolpyruvate + UDP-N-acetylglucosamine => Phosphate + UDP-N-acetylglucosamine enolpyruvate  (cytosol)
   Genes: k141_738_7228_8478

2. UDP-N-acetylmuramoyl-L-alanyl-D-glutamate:(L)-meso-2,6-diaminoheptanedioate gamma-ligase (ADP-forming) (rxn02011_c0), EC 6.3.2.13
   ATP + meso-2,6-Diaminopimelate + UDP-N-acetylmuramoyl-L-alanyl-D-glutamate => H+ + ADP + Phosphate + UDP-N-acetylmuramoyl-L-alanyl-D-gamma-glutamyl-meso-2-6-diaminopimelate  (cytosol)
   Genes: k141_738_2318_3694

3. UDP-N-acetylmuramate:L-alanine ligase (ADP-forming) (rxn02286_c0), EC 6.3.2.8
   ATP + L-Alanine + UDP-MurNAc => H+ + ADP + Phosphate + UDP-N-acetylmuramoyl-L-alanine  (cytosol)
   Genes: k141_437_10498_9221